Generated by homology with MetaCyc database (JunGeng/Microbiota-D3): dTDP-3-acetamido-alpha-D-fucose biosynthesis
Organism: Odoribacter splanchnicus DSM 20712
3 reactions and 3 genes.

1. glucose-1-phosphate thymidylyltransferase;dTDP-glucose pyrophosphorylase, EC 2.7.7.24
   alpha-D-glucopyranose 1-phosphate + H+ + dTTP → dTDP-alpha-D-glucose + diphosphate  (system)
   Genes: rfbA [WP_013611231.1] or rfbA [WP_013613174.1]

2. dTDP-glucose 4,6-dehydratase;dTDP-D-glucose 4,6-dehydratase;dTDP-glucose-4,6-dehydratase, EC 4.2.1.46
   dTDP-alpha-D-glucose → dTDP-4-dehydro-6-deoxy-alpha-D-glucopyranose + H2O  (system)
   Genes: rfbB [WP_013611228.1] or rfbB [WP_013613178.1]

3. dTDP-3-amino-3,6-dideoxy-alpha-D-galactopyranose transaminase, EC 2.6.1.90
   2-oxoglutarate + dTDP-3-amino-3,6-dideoxy-alpha-D-galactopyranose ⇌ dTDP-3-dehydro-6-deoxy-alpha-D-galactopyranose + L-glutamate  (system)
   Genes: WP_041556950.1

Genes: rfbA, rfbB, WP_041556950.1